A KEGG organism pathway
Organism: Achromobacter insolitus (Prokaryotes > Bacteria > Betaproteobacteria > Achromobacter) (part 7 of 9)
Genes are placed on KEGG's reference pathway by orthology. The organism may not use every step.

Further reactions
* Glyoxylate <=> Glycolate. Glycolate + Acceptor <=> Glyoxylate + Reduced acceptor (R00476, EC 1.1.99.14). Catalysed by glycolate dehydrogenase FAD-linked subunit: BUW96_00260; glycolate dehydrogenase FAD-binding subunit: BUW96_00265; glycolate dehydrogenase iron-sulfur subunit: BUW96_00270, BUW96_16120.
* L-Serine + Glyoxylate <=> Glycine + Hydroxypyruvate. L-Serine + Pyruvate <=> Hydroxypyruvate + L-Alanine (R00585, EC 2.6.1.51). Catalysed by alanine-glyoxylate transaminase / serine-glyoxylate transaminase / serine-pyruvate transaminase: BUW96_07690.
* Pyridoxine <=> Pyridoxine phosphate. ATP + Pyridoxine <=> ADP + Pyridoxine phosphate (R01909, EC 2.7.1.35). Catalysed by pyridoxine kinase: pdxK (BUW96_12885).
* Glycine <=> L-Threonine. L-Threonine <=> Glycine + Acetaldehyde (R00751, EC 4.1.2.48). Catalysed by threonine aldolase: BUW96_18495, BUW96_25920.
* D-Threonine <=> Glycine. D-Threonine <=> Glycine + Acetaldehyde (R08195, EC 4.1.2.42). Catalysed by D-threonine aldolase: BUW96_26095.
* alpha-Aminopropiononitrile <=> Alanine. alpha-Aminopropiononitrile + 2 H2O <=> Alanine + Ammonia (R03542, EC 3.5.5.1). Catalysed by nitrilase: BUW96_04600, BUW96_20015, BUW96_20110.
* gamma-Amino-gamma-cyanobutanoate <=> Glutamate. gamma-Amino-gamma-cyanobutanoate + 2 H2O <=> Glutamate + Ammonia (R01887, EC 3.5.5.1). Catalysed by nitrilase: BUW96_04600, BUW96_20015, BUW96_20110.
* L-Aspartate <=> D-Aspartate (R00491, EC 5.1.1.13). Catalysed by aspartate racemase: BUW96_02215, BUW96_06430.
* Pyruvate <=> (S)-Lactate. (S)-Lactate + 2 Ferricytochrome c <=> Pyruvate + 2 Ferrocytochrome c + 2 H+ (R00196, EC 1.1.2.3). Catalysed by L-lactate dehydrogenase (cytochrome): BUW96_06325, BUW96_08695, lldD (BUW96_16245), BUW96_19915, lldD (BUW96_25940).
* Acetate <=> Acetyl-CoA. ATP + Acetate + CoA <=> ADP + Acetyl-CoA + Orthophosphate (R00229, EC 6.2.1.13). Catalysed by acetate---CoA ligase (ADP-forming): BUW96_05825, BUW96_11250, BUW96_13525, BUW96_17900, BUW96_28895.
* Acetate <=> Acetyl adenylate. ATP + Acetate <=> Diphosphate + Acetyl adenylate (R00316, EC 6.2.1.1). Catalysed by acetyl-CoA synthetase: BUW96_02335, BUW96_18325, BUW96_18505.
* Acetyl adenylate <=> Acetyl-CoA. Acetyl adenylate + CoA <=> AMP + Acetyl-CoA (R00236, EC 6.2.1.1). Catalysed by acetyl-CoA synthetase: BUW96_02335, BUW96_18325, BUW96_18505.
* Acetaldehyde <=> Acetate. Acetaldehyde + NAD+ + H2O <=> Acetate + NADH + H+ (R00710, EC 1.2.1.3). Catalysed by aldehyde dehydrogenase (NAD+): BUW96_03155.
* Acetaldehyde <=> Acetate. Acetaldehyde + NADP+ + H2O <=> Acetate + NADPH + H+ (R00711, EC 1.2.1.-). Catalysed by aldehyde dehydrogenase: BUW96_27410.
* Acetaldehyde <=> Phosphonoacetaldehyde. Phosphonoacetaldehyde + H2O <=> Acetaldehyde + Orthophosphate (R00747, EC 3.11.1.1). Catalysed by phosphonoacetaldehyde hydrolase: BUW96_17270.
* Methylphosphonate <=> alpha-D-Ribose 1-methylphosphonate 5-triphosphate. ATP + Methylphosphonate <=> alpha-D-Ribose 1-methylphosphonate 5-triphosphate + Adenine (R10185, EC 2.7.8.37). Catalysed by alpha-D-ribose 1-methylphosphonate 5-triphosphate synthase subunit PhnL: BUW96_14155; alpha-D-ribose 1-methylphosphonate 5-triphosphate synthase subunit PhnI: BUW96_14170; alpha-D-ribose 1-methylphosphonate 5-triphosphate synthase subunit PhnH: BUW96_14175; alpha-D-ribose 1-methylphosphonate 5-triphosphate synthase subunit PhnG: BUW96_14180.
* alpha-D-Ribose 1-methylphosphonate 5-triphosphate <=> alpha-D-Ribose 1-methylphosphonate 5-phosphate. alpha-D-Ribose 1-methylphosphonate 5-triphosphate + H2O <=> alpha-D-Ribose 1-methylphosphonate 5-phosphate + Diphosphate (R10186, EC 3.6.1.63). Catalysed by alpha-D-ribose 1-methylphosphonate 5-triphosphate diphosphatase: BUW96_14150, BUW96_14190.
* alpha-D-Ribose 1-methylphosphonate 5-phosphate <=> alpha-D-Ribose 1,2-cyclic phosphate 5-phosphate. alpha-D-Ribose 1-methylphosphonate 5-phosphate + S-Adenosyl-L-methionine + Reduced acceptor <=> alpha-D-Ribose 1,2-cyclic phosphate 5-phosphate + Methane + L-Methionine + 5'-Deoxyadenosine + Acceptor (R10204, EC 4.7.1.1). Catalysed by alpha-D-ribose 1-methylphosphonate 5-phosphate C-P lyase: BUW96_14165.
* D-Ribose 1,5-bisphosphate <=> 5-Phospho-alpha-D-ribose 1-diphosphate. D-Ribose 1,5-bisphosphate + ATP <=> 5-Phospho-alpha-D-ribose 1-diphosphate + ADP (R06836, EC 2.7.4.23). Catalysed by ribose 1,5-bisphosphokinase: BUW96_14200.
* Pyruvate <=> (R)-Lactate. (R)-Lactate + 2 Ferricytochrome c <=> Pyruvate + 2 Ferrocytochrome c + 2 H+ (R00197, EC 1.1.2.4). Catalysed by D-lactate dehydrogenase (cytochrome): BUW96_00255.
* Acetyl phosphate <=> Acetate. Acetyl phosphate + H2O <=> Acetate + Orthophosphate (R00317, EC 3.6.1.7). Catalysed by acylphosphatase: BUW96_25930.
* Pyruvate <=> Acetyl-CoA. Pyruvate + CoA + NAD+ <=> Acetyl-CoA + CO2 + NADH + H+ (R00209, EC 1.2.1.104). Catalysed by pyruvate dehydrogenase E1 component: BUW96_02230, BUW96_03675, BUW96_18220; dihydrolipoyl dehydrogenase: BUW96_03255, BUW96_03685, BUW96_06995, BUW96_13445, BUW96_18175, BUW96_28365; pyruvate dehydrogenase E2 component (dihydrolipoyllysine-residue acetyltransferase): BUW96_03680, BUW96_13485, BUW96_23370, BUW96_28370.
* Pyruvate <=> (S)-Lactate. (S)-Lactate + NAD+ <=> Pyruvate + NADH + H+ (R00703, EC 1.1.1.27). Catalysed by L-lactate dehydrogenase: BUW96_24070.
* Pyruvate <=> L-Cysteine. L-Cysteine + H2O <=> Hydrogen sulfide + Pyruvate + Ammonia (R00782, EC 4.4.1.13). Catalysed by cysteine-S-conjugate beta-lyase: BUW96_05240, BUW96_16055, BUW96_26370.
* L-Cystine <=> Thiocysteine. L-Cystine + H2O <=> Pyruvate + Ammonia + Thiocysteine (R02408, EC 4.4.1.13). Catalysed by cysteine-S-conjugate beta-lyase: BUW96_05240, BUW96_16055, BUW96_26370.
* L-Cysteate <=> 3-Sulfopyruvate. L-Cysteate + 2-Oxoglutarate <=> 3-Sulfopyruvate + L-Glutamate (R02433, EC 2.6.1.1). Catalysed by aspartate aminotransferase: BUW96_22790.
* Pyruvate <=> D-Alanine. D-Alanine + 2-Oxoglutarate <=> Pyruvate + D-Glutamate (R01148, EC 2.6.1.21). Catalysed by D-alanine transaminase: BUW96_08945, BUW96_24615.
* D-Alanine <=> D-Alanyl-D-alanine. ATP + 2 D-Alanine <=> ADP + Orthophosphate + D-Alanyl-D-alanine (R01150, EC 6.3.2.4). Catalysed by D-alanine-D-alanine ligase: BUW96_21635.
* D-Alanine <=> O-D-Alanyl-poly(ribitol phosphate). ATP + D-Alanine + Poly(ribitol phosphate) <=> AMP + Diphosphate + O-D-Alanyl-poly(ribitol phosphate) (R02718, EC 6.1.1.13). Catalysed by D-alanine--poly(phosphoribitol) ligase subunit 1: BUW96_22640; D-alanine--poly(phosphoribitol) ligase subunit 2: BUW96_22660.
* Pyruvate <=> D-Alanine. D-Amino acid + Pyruvate <=> 2-Oxo acid + D-Alanine (R01344, EC 2.6.1.21). Catalysed by D-alanine transaminase: BUW96_08945, BUW96_24615.
* Pyruvate <=> Mercaptopyruvate. Mercaptopyruvate + Thioredoxin <=> Hydrogen sulfide + Pyruvate + Thioredoxin disulfide (R03105, EC 2.8.1.2). Catalysed by thiosulfate/3-mercaptopyruvate sulfurtransferase: BUW96_17305.
* Pyruvate <=> Acetate. Pyruvate + Ubiquinone + H2O <=> Acetate + Ubiquinol + CO2 (R03145, EC 1.2.5.1). Catalysed by pyruvate dehydrogenase (quinone): BUW96_06085.
* 3-Sulfinylpyruvate <=> 3-Sulfino-L-alanine. 3-Sulfino-L-alanine + 2-Oxoglutarate <=> 3-Sulfinylpyruvate + L-Glutamate (R02619, EC 2.6.1.1). Catalysed by aspartate aminotransferase: BUW96_22790.
* 3-Sulfino-L-alanine <=> Sulfur dioxide. 3-Sulfino-L-alanine <=> L-Alanine + Sulfur dioxide (R00863, EC 4.1.1.12). Catalysed by aspartate 4-decarboxylase: BUW96_17710.
* L-Cysteine + [Enzyme]-cysteine <=> [Enzyme]-S-sulfanylcysteine. [Enzyme]-cysteine + L-Cysteine <=> [Enzyme]-S-sulfanylcysteine + L-Alanine (R07460, EC 2.8.1.7). Catalysed by cysteine desulfurase: BUW96_09290.
* Sulfoacetaldehyde <=> Acetyl phosphate. Sulfoacetaldehyde + Orthophosphate <=> Acetyl phosphate + Sulfite (R05651, EC 2.3.3.15). Catalysed by sulfoacetaldehyde acetyltransferase: BUW96_04450.
* Taurine <=> Sulfoacetaldehyde. Taurine + H2O + 2 Ferricytochrome c <=> Sulfoacetaldehyde + Ammonia + 2 Ferrocytochrome c + 2 H+ (R01685, EC 1.4.2.-). Catalysed by taurine dehydrogenase small subunit: BUW96_04495; taurine dehydrogenase large subunit: BUW96_04500.
* Mercaptopyruvate <=> L-Cysteine. L-Cysteine + 2-Oxoglutarate <=> Mercaptopyruvate + Glutamate (R00896, EC 2.6.1.1). Catalysed by aspartate aminotransferase: BUW96_22790.
* Phosphoenolpyruvate <=> Pyruvate. Nucleoside triphosphate + Pyruvate <=> NDP + Phosphoenolpyruvate (R02320, EC 2.7.1.40). Catalysed by pyruvate kinase: BUW96_21330.
* Oxaloacetate <=> L-Aspartate. L-Aspartate + H2O + Oxygen <=> Oxaloacetate + Ammonia + Hydrogen peroxide (R00357, EC 1.4.3.16). Catalysed by L-aspartate oxidase: BUW96_10750.
* 2-Oxoglutarate <=> Succinyl-CoA. 2-Oxoglutarate + CoA + NAD+ <=> Succinyl-CoA + CO2 + NADH + H+ (R08549, EC 1.2.1.105). Catalysed by 2-oxoglutarate dehydrogenase E1 component: BUW96_18185; dihydrolipoyl dehydrogenase: BUW96_03255, BUW96_03685, BUW96_06995, BUW96_13445, BUW96_18175, BUW96_28365; 2-oxoglutarate dehydrogenase E2 component (dihydrolipoamide succinyltransferase): BUW96_18180.
* (3S)-Citramalyl-CoA <=> Itaconyl-CoA. (3S)-Citramalyl-CoA <=> Itaconyl-CoA + H2O (R02491, EC 4.2.1.56). Catalysed by itaconyl-CoA hydratase / mesaconyl-C4 CoA hydratase: BUW96_21195.
* (3S)-Citramalyl-CoA <=> (S)-2-Methylmalate. Succinyl-CoA + (S)-2-Methylmalate <=> Succinate + (3S)-Citramalyl-CoA (R03154, EC 2.8.3.22). Catalysed by itaconate CoA-transferase: BUW96_19775, BUW96_21190.
* Succinate semialdehyde <=> 2,4-Dihydroxyhept-2-enedioate. Succinate semialdehyde + Pyruvate <=> 2,4-Dihydroxyhept-2-enedioate (R01647, EC 4.1.2.52). Catalysed by 4-hydroxy-2-oxoheptanedioate aldolase: BUW96_10115.
* 4-Hydroxybutanoic acid <=> Succinate semialdehyde. 4-Hydroxybutanoic acid + NAD+ <=> Succinate semialdehyde + NADH + H+ (R01644, EC 1.1.1.61). Catalysed by 4-hydroxybutyrate dehydrogenase: BUW96_16295; 4-hydroxybutyrate dehydrogenase / sulfolactaldehyde 3-reductase: BUW96_19440.
* cis-1,2-Dihydro-3-ethylcatechol <=> Ethylbenzene. Ethylbenzene + Oxygen + NADH + H+ <=> cis-1,2-Dihydro-3-ethylcatechol + NAD+ (R05440, EC 1.14.12.-). Catalysed by ethylbenzene dioxygenase subunit alpha: BUW96_12490; ethylbenzene dioxygenase subunit beta: BUW96_12485; ethylbenzene dioxygenase ferredoxin component: BUW96_12495.
* 2-Methylpropanoyl-CoA <=> 2-Methylprop-2-enoyl-CoA. 2-Methylpropanoyl-CoA + Acceptor <=> 2-Methylprop-2-enoyl-CoA + Reduced acceptor (R02661, EC 1.3.8.1, 1.3.8.7). Catalysed by butyryl-CoA dehydrogenase: BUW96_07230; acyl-CoA dehydrogenase: BUW96_04010, BUW96_06740, BUW96_11285, BUW96_13480, BUW96_14865, BUW96_15835, BUW96_19750, BUW96_22910, BUW96_28905.
* 2-Methylprop-2-enoyl-CoA <=> (S)-3-Hydroxyisobutyryl-CoA. 2-Methylprop-2-enoyl-CoA + H2O <=> (S)-3-Hydroxyisobutyryl-CoA (R04224, EC 4.2.1.17). Catalysed by enoyl-CoA hydratase: BUW96_27625.
* (S)-3-Hydroxyisobutyrate <=> (S)-Methylmalonate semialdehyde. (S)-3-Hydroxyisobutyrate + NAD+ <=> (S)-Methylmalonate semialdehyde + NADH + H+ (R05066, EC 1.1.1.31). Catalysed by 3-hydroxyisobutyrate dehydrogenase: BUW96_02400, BUW96_04220, BUW96_05835, BUW96_21830, BUW96_23475.
* (S)-Methylmalonate semialdehyde <=> Propanoyl-CoA. (S)-Methylmalonate semialdehyde + CoA + NAD+ <=> Propanoyl-CoA + CO2 + NADH + H+ (R00935, EC 1.2.1.27). Catalysed by malonate-semialdehyde dehydrogenase (acetylating) / methylmalonate-semialdehyde dehydrogenase: BUW96_16830, BUW96_18540, BUW96_20465.
* (S)-Methylmalonate semialdehyde <=> Methylmalonate. (S)-Methylmalonate semialdehyde + NAD+ + H2O <=> Methylmalonate + NADH + H+ (R03869, EC 1.2.1.3). Catalysed by aldehyde dehydrogenase (NAD+): BUW96_03155.
* (S)-Methylmalonate semialdehyde <=> L-3-Aminoisobutanoate. L-Alanine + (S)-Methylmalonate semialdehyde <=> Pyruvate + L-3-Aminoisobutanoate (R04187, EC 2.6.1.18). Catalysed by beta-alanine--pyruvate transaminase: BUW96_16825.
* (S)-Methylmalonate semialdehyde <=> L-3-Aminoisobutanoate. L-3-Aminoisobutanoate + 2-Oxoglutarate <=> (S)-Methylmalonate semialdehyde + L-Glutamate (R04188, EC 2.6.1.22). Catalysed by 4-aminobutyrate aminotransferase / (S)-3-amino-2-methylpropionate transaminase / 5-aminovalerate transaminase: BUW96_04270.
* 2-Methylpropanoyl-CoA <=> [Dihydrolipoyllysine-residue (2-methylpropanoyl)transferase] S-(2-methylpropanoyl)dihydrolipoyllysine. 2-Methylpropanoyl-CoA + Enzyme N6-(dihydrolipoyl)lysine <=> CoA + [Dihydrolipoyllysine-residue (2-methylpropanoyl)transferase] S-(2-methylpropanoyl)dihydrolipoyllysine (R02662, EC 2.3.1.168). Catalysed by 2-oxoisovalerate dehydrogenase E2 component (dihydrolipoyl transacylase): BUW96_03250.
* D-Phenylalanine <=> Phenylpyruvate. D-Phenylalanine + H2O + Quinone <=> Phenylpyruvate + Ammonia + Hydroquinone (R01374, EC 1.4.5.1). Catalysed by D-amino-acid dehydrogenase: BUW96_01130, BUW96_02115, BUW96_07200, BUW96_10725, BUW96_16070.
* Phenylpyruvate <=> 2-Hydroxyphenylacetate. Phenylpyruvate + Oxygen <=> 2-Hydroxyphenylacetate + CO2 (R01372, EC 1.13.11.27). Catalysed by 4-hydroxyphenylpyruvate dioxygenase: BUW96_21770.
* D-Phenylalanine <=> Phenylpyruvate. D-Phenylalanine + 2-Oxoglutarate <=> Phenylpyruvate + D-Glutamate (R01582, EC 2.6.1.21). Catalysed by D-alanine transaminase: BUW96_08945, BUW96_24615.
* 2-Phenylacetamide <=> Phenylacetic acid. 2-Phenylacetamide + H2O <=> Phenylacetic acid + Ammonia (R02540, EC 3.5.1.4). Catalysed by amidase: BUW96_00700, BUW96_02750, BUW96_07410, BUW96_08120, BUW96_13105, BUW96_15805, BUW96_26575, amiE (BUW96_27585).
* Benzene-1,2,4-triol <=> 2-Maleylacetate. Benzene-1,2,4-triol + Oxygen <=> 2-Maleylacetate (R03891, EC 1.13.11.37). Catalysed by hydroxyquinol 1,2-dioxygenase: BUW96_05140.
* Benzene-1,2,4-triol <=> 3-Hydroxy-cis,cis-muconate. Benzene-1,2,4-triol + Oxygen <=> 3-Hydroxy-cis,cis-muconate (R04061, EC 1.13.11.37). Catalysed by hydroxyquinol 1,2-dioxygenase: BUW96_05140.
* 2,5-Dihydroxybenzoate <=> Maleylpyruvate. 2,5-Dihydroxybenzoate + Oxygen <=> Maleylpyruvate (R02656, EC 1.13.11.4). Catalysed by gentisate 1,2-dioxygenase: BUW96_27920, BUW96_28545.
* 3-Fumarylpyruvate <=> Fumarate + Pyruvate. 3-Fumarylpyruvate + H2O <=> Fumarate + Pyruvate (R01085, EC 3.7.1.20, 3.7.1.5). Catalysed by acylpyruvate hydrolase: BUW96_15955; fumarylpyruvate hydrolase: BUW96_28540.
* Itaconate <=> Itaconyl-CoA. ATP + Itaconate + CoA <=> ADP + Orthophosphate + Itaconyl-CoA (R02404, EC 6.2.1.5). Catalysed by succinyl-CoA synthetase alpha subunit: BUW96_00095; succinyl-CoA synthetase beta subunit: BUW96_00090.
* Itaconate <=> Itaconyl-CoA. Succinyl-CoA + Itaconate <=> Succinate + Itaconyl-CoA (R02407, EC 2.8.3.-). Catalysed by itaconate CoA-transferase: BUW96_19775, BUW96_21190.
* 2-Aminomuconate <=> gamma-Oxalocrotonate. 2-Aminomuconate + H2O <=> gamma-Oxalocrotonate + Ammonia (R03887, EC 3.5.99.5). Catalysed by 2-aminomuconate deaminase: BUW96_16330.
* GTP <=> Guanosine 3'-diphosphate 5'-triphosphate. ATP + GTP <=> AMP + Guanosine 3'-diphosphate 5'-triphosphate (R00429, EC 2.7.6.5). Catalysed by GTP pyrophosphokinase: BUW96_18790; GTP diphosphokinase / guanosine-3',5'-bis(diphosphate) 3'-diphosphatase: BUW96_06805.
* Guanosine 3'-diphosphate 5'-triphosphate <=> Guanosine 3',5'-bis(diphosphate). Guanosine 3'-diphosphate 5'-triphosphate + H2O <=> Guanosine 3',5'-bis(diphosphate) + Orthophosphate (R03409, EC 3.6.1.11, 3.6.1.40). Catalysed by exopolyphosphatase / guanosine-5'-triphosphate,3'-diphosphate pyrophosphatase: BUW96_13680.
* Guanosine 3',5'-bis(diphosphate) <=> GDP. Guanosine 3',5'-bis(diphosphate) + H2O <=> GDP + Diphosphate (R00336, EC 3.1.7.2). Catalysed by GTP diphosphokinase / guanosine-3',5'-bis(diphosphate) 3'-diphosphatase: BUW96_06805.
* GDP <=> GTP. GTP + Pyruvate <=> GDP + Phosphoenolpyruvate (R00430, EC 2.7.1.40). Catalysed by pyruvate kinase: BUW96_21330.
* Xanthosine 5'-phosphate <=> Xanthosine. Xanthosine 5'-phosphate + H2O <=> Xanthosine + Orthophosphate (R02719, EC 3.1.3.5). Catalysed by 5'-nucleotidase: BUW96_28435; 5'/3'-nucleotidase: BUW96_07045; 5'-nucleotidase / UDP-sugar diphosphatase: BUW96_27125.
* dGTP <=> dGMP. dGTP + H2O <=> dGMP + Diphosphate (R01855, EC 3.6.1.-). Catalysed by XTP/dITP diphosphohydrolase: BUW96_06725.
* dGTP <=> Deoxyguanosine. dGTP + H2O <=> Deoxyguanosine + Triphosphate (R01856, EC 3.1.5.1). Catalysed by dGTPase: BUW96_25015.
* Deoxyguanosine <=> dGMP. dGMP + H2O <=> Deoxyguanosine + Orthophosphate (R01968, EC 3.1.3.5). Catalysed by 5'-nucleotidase: BUW96_28435; 5'/3'-nucleotidase: BUW96_07045; 5'-nucleotidase / UDP-sugar diphosphatase: BUW96_27125.
* GTP <=> dGTP. GTP + Formate <=> dGTP + CO2 + H2O (R11633, EC 1.1.98.6). Catalysed by ribonucleoside-triphosphate reductase (formate): BUW96_04670.
* Dihydrofolate <=> Folate. Dihydrofolate + NAD+ <=> Folate + NADH + H+ (R02235, EC 1.5.1.3). Catalysed by dihydrofolate reductase: BUW96_16815.
* Folate <=> Tetrahydrofolate. Tetrahydrofolate + 2 NAD+ <=> Folate + 2 NADH + 2 H+ (R00937, EC 1.5.1.3). Catalysed by dihydrofolate reductase: BUW96_16815.
* Folinic acid <=> 5,10-Methenyltetrahydrofolate. ATP + Folinic acid + H+ <=> ADP + Orthophosphate + 5,10-Methenyltetrahydrofolate (R02301, EC 6.3.3.2). Catalysed by 5-formyltetrahydrofolate cyclo-ligase: BUW96_24340.
* Tetrahydrofolate <=> 10-Formyltetrahydrofolate. L-Methionyl-tRNA + 10-Formyltetrahydrofolate <=> Tetrahydrofolate + N-Formylmethionyl-tRNA (R03940, EC 2.1.2.9). Catalysed by methionyl-tRNA formyltransferase: BUW96_23835.
* Tetrahydrofolate <=> 5,10-Methenyltetrahydrofolate. 5'-Phosphoribosylglycinamide + 5,10-Methenyltetrahydrofolate + H2O <=> 5'-Phosphoribosyl-N-formylglycinamide + Tetrahydrofolate (R04326, EC 2.1.2.2). Catalysed by phosphoribosylglycinamide formyltransferase 1: BUW96_09655, BUW96_24825.
* Folate <=> Tetrahydrofolate. Tetrahydrofolate + 2 NADP+ <=> Folate + 2 NADPH + 2 H+ (R00940, EC 1.5.1.3). Catalysed by dihydrofolate reductase: BUW96_16815.
* Dihydrofolate <=> Folate. Dihydrofolate + NADP+ <=> Folate + NADPH + H+ (R02236, EC 1.5.1.3). Catalysed by dihydrofolate reductase: BUW96_16815.
* L-Methionine <=> Methanethiol. O-Acetyl-L-homoserine + Methanethiol <=> L-Methionine + Acetate (R00651, EC 2.5.1.49). Catalysed by O-acetylhomoserine (thiol)-lyase: BUW96_00490, BUW96_04980.
* Thiosulfate <=> Sulfite. Thiosulfate + Cyanide ion <=> Sulfite + Thiocyanate (R01931, EC 2.8.1.1). Catalysed by thiosulfate/3-mercaptopyruvate sulfurtransferase: BUW96_17305.
* Sulfite <=> Sulfate. Sulfite + H2O + 2 Ferricytochrome c <=> Sulfate + 2 Ferrocytochrome c + 2 H+ (R00528, EC 1.8.2.1). Catalysed by sulfite dehydrogenase (cytochrome) subunit A: BUW96_27210.
* P1,P4-Bis(5'-adenosyl)tetraphosphate <=> ADP. P1,P4-Bis(5'-adenosyl)tetraphosphate + H2O <=> 2 ADP (R00125, EC 3.6.1.41). Catalysed by bis(5'-nucleosyl)-tetraphosphatase (symmetrical): BUW96_12300, BUW96_22765.
* AMP <=> Adenine. AMP + H2O <=> Adenine + D-Ribose 5-phosphate (R00182, EC 3.2.2.4). Catalysed by AMP nucleosidase: BUW96_06770.
* AMP <=> Adenosine. ATP + Adenosine <=> ADP + AMP (R00185, EC 2.7.1.20). Catalysed by adenosine kinase: BUW96_22670.
* Adenosine <=> Adenine. Adenosine + Orthophosphate <=> Adenine + alpha-D-Ribose 1-phosphate (R01561, EC 2.4.2.1). Catalysed by purine-nucleoside/S-methyl-5'-thioadenosine phosphorylase / adenosine deaminase: BUW96_18090.
* AMP <=> Adenine. AMP + Diphosphate <=> Adenine + 5-Phospho-alpha-D-ribose 1-diphosphate (R00190, EC 2.4.2.7). Catalysed by adenine phosphoribosyltransferase: BUW96_23910.
* 3',5'-Cyclic AMP <=> AMP. 3',5'-Cyclic AMP + H2O <=> AMP (R00191, EC 3.1.4.53). Catalysed by 3',5'-cyclic-AMP phosphodiesterase: BUW96_26430, BUW96_26820.
* dATP <=> dADP. dATP + Pyruvate <=> dADP + Phosphoenolpyruvate (R01138, EC 2.7.1.40). Catalysed by pyruvate kinase: BUW96_21330.
* dADP <=> dAMP. ATP + dAMP <=> ADP + dADP (R01547, EC 2.7.4.3). Catalysed by adenylate kinase: BUW96_09985.
* dAMP <=> Deoxyadenosine. dAMP + H2O <=> Deoxyadenosine + Orthophosphate (R02088, EC 3.1.3.5). Catalysed by 5'-nucleotidase: BUW96_28435; 5'/3'-nucleotidase: BUW96_07045; 5'-nucleotidase / UDP-sugar diphosphatase: BUW96_27125.
* ATP <=> dATP. ATP + Formate <=> dATP + CO2 + H2O (R11634, EC 1.1.98.6). Catalysed by ribonucleoside-triphosphate reductase (formate): BUW96_04670.
* Sulfite <=> Sulfate. Sulfite + Oxygen + H2O <=> Sulfate + Hydrogen peroxide (R00533, EC 1.8.3.1). Catalysed by sulfite oxidase: BUW96_05695.
* Methanesulfonic acid <=> Sulfite. Methanesulfonic acid + Reduced FMN + Oxygen <=> FMN + Sulfite + H2O + Formaldehyde (R10206, EC 1.14.14.34, 1.14.14.5). Catalysed by FMN reductase: BUW96_08340, BUW96_27280.
* L-Methionine <=> Methanethiol. L-Methionine + H2O <=> Methanethiol + Ammonia + 2-Oxobutanoate (R00654, EC 4.4.1.11). Catalysed by methionine-gamma-lyase: BUW96_08075, BUW96_10670.
* L-Methionine <=> L-Methionine S-oxide. L-Methionine + Thioredoxin disulfide + H2O <=> L-Methionine S-oxide + Thioredoxin (R02025, EC 1.8.4.14). Catalysed by L-methionine (R)-S-oxide reductase: BUW96_24915.
* Cob(I)yrinate a,c diamide <=> Adenosyl cobyrinate a,c diamide. Cob(I)yrinate a,c diamide + ATP <=> Adenosyl cobyrinate a,c diamide + Triphosphate (R05220, EC 2.5.1.17). Catalysed by cob(I)alamin adenosyltransferase: BUW96_24575.
* 1-(5'-Phosphoribosyl)-5-amino-4-imidazolecarboxamide <=> 5-Amino-4-imidazolecarboxyamide. 1-(5'-Phosphoribosyl)-5-amino-4-imidazolecarboxamide + Diphosphate <=> 5-Amino-4-imidazolecarboxyamide + 5-Phospho-alpha-D-ribose 1-diphosphate (R04378, EC 2.4.2.7). Catalysed by adenine phosphoribosyltransferase: BUW96_23910.
* Hypoxanthine <=> Adenine. Adenine + H2O <=> Hypoxanthine + Ammonia (R01244, EC 3.5.4.2). Catalysed by adenine deaminase: BUW96_10575.
* Dimethylallyl diphosphate <=> tRNA containing 6-isopentenyladenosine. Dimethylallyl diphosphate + tRNA adenine <=> Diphosphate + tRNA containing 6-isopentenyladenosine (R01122, EC 2.5.1.75). Catalysed by tRNA dimethylallyltransferase: BUW96_21150.
* 3-Methyl-2-oxobutanoic acid <=> [Dihydrolipoyllysine-residue (2-methylpropanoyl)transferase] S-(2-methylpropanoyl)dihydrolipoyllysine. 3-Methyl-2-oxobutanoic acid + Enzyme N6-(lipoyl)lysine <=> [Dihydrolipoyllysine-residue (2-methylpropanoyl)transferase] S-(2-methylpropanoyl)dihydrolipoyllysine + CO2 (R01701, EC 1.2.4.4). Catalysed by 2-oxoisovalerate dehydrogenase E1 component subunit alpha: BUW96_03240; 2-oxoisovalerate dehydrogenase E1 component subunit beta: BUW96_03245; 2-oxoisovalerate dehydrogenase E1 component: BUW96_19390, BUW96_28380.
* 2-Oxobutanoate <=> 2-(alpha-Hydroxypropyl)thiamine diphosphate. 2-Oxobutanoate + Thiamin diphosphate <=> 2-(alpha-Hydroxypropyl)thiamine diphosphate + CO2 (R10996, EC 1.2.4.4). Catalysed by 2-oxoisovalerate dehydrogenase E1 component subunit alpha: BUW96_03240; 2-oxoisovalerate dehydrogenase E1 component subunit beta: BUW96_03245; 2-oxoisovalerate dehydrogenase E1 component: BUW96_19390, BUW96_28380.
* 2-(alpha-Hydroxypropyl)thiamine diphosphate <=> Enzyme N6-(S-propyldihydrolipoyl)lysine. 2-(alpha-Hydroxypropyl)thiamine diphosphate + Enzyme N6-(lipoyl)lysine <=> Enzyme N6-(S-propyldihydrolipoyl)lysine + Thiamin diphosphate (R10997, EC 1.2.4.4). Catalysed by 2-oxoisovalerate dehydrogenase E1 component subunit alpha: BUW96_03240; 2-oxoisovalerate dehydrogenase E1 component subunit beta: BUW96_03245; 2-oxoisovalerate dehydrogenase E1 component: BUW96_19390, BUW96_28380.
* (S)-3-Methyl-2-oxopentanoic acid <=> [Dihydrolipoyllysine-residue (2-methylpropanoyl)transferase] S-(2-methylbutanoyl)dihydrolipoyllysine. (S)-3-Methyl-2-oxopentanoic acid + Enzyme N6-(lipoyl)lysine <=> [Dihydrolipoyllysine-residue (2-methylpropanoyl)transferase] S-(2-methylbutanoyl)dihydrolipoyllysine + CO2 (R04225, EC 1.2.4.4). Catalysed by 2-oxoisovalerate dehydrogenase E1 component subunit alpha: BUW96_03240; 2-oxoisovalerate dehydrogenase E1 component subunit beta: BUW96_03245; 2-oxoisovalerate dehydrogenase E1 component: BUW96_19390, BUW96_28380.
* (S)-2-Methylbutanoyl-CoA <=> [Dihydrolipoyllysine-residue (2-methylpropanoyl)transferase] S-(2-methylbutanoyl)dihydrolipoyllysine. (S)-2-Methylbutanoyl-CoA + Enzyme N6-(dihydrolipoyl)lysine <=> CoA + [Dihydrolipoyllysine-residue (2-methylpropanoyl)transferase] S-(2-methylbutanoyl)dihydrolipoyllysine (R03174, EC 2.3.1.168). Catalysed by 2-oxoisovalerate dehydrogenase E2 component (dihydrolipoyl transacylase): BUW96_03250.
* D-Fructose 1-phosphate <=> Glycerone phosphate. D-Fructose 1-phosphate <=> Glycerone phosphate + D-Glyceraldehyde (R02568, EC 4.1.2.13). Catalysed by fructose-bisphosphate aldolase, class II: BUW96_14120.
* D-Mannose <=> D-Mannose 6-phosphate. Protein N(pi)-phospho-L-histidine + D-Mannose <=> Protein histidine + D-Mannose 6-phosphate (R02630, EC 2.7.1.191). Catalysed by mannose PTS system EIIA component: BUW96_01710.
* alpha-D-Glucose <=> beta-D-Glucose (R01602, EC 5.1.3.3). Catalysed by aldose 1-epimerase: BUW96_12145.
* CTP <=> CMP. CTP + H2O <=> CMP + Diphosphate (R00515, EC 3.6.1.-). Catalysed by nucleoside triphosphate pyrophosphatase: BUW96_00890.
* CMP <=> Cytidine. CMP + H2O <=> Cytidine + Orthophosphate (R00511, EC 3.1.3.5). Catalysed by 5'-nucleotidase: BUW96_28435; 5'/3'-nucleotidase: BUW96_07045; 5'-nucleotidase / UDP-sugar diphosphatase: BUW96_27125.
* Uracil <=> Cytosine. Cytosine + H2O <=> Uracil + Ammonia (R00974, EC 3.5.4.1). Catalysed by cytosine/creatinine deaminase: BUW96_25955.
* CDP <=> CMP. ATP + CMP <=> ADP + CDP (R00512, EC 2.7.4.25). Catalysed by CMP/dCMP kinase: BUW96_17795.
* dCTP <=> dUTP. dCTP + H2O <=> dUTP + Ammonia (R02325, EC 3.5.4.13). Catalysed by dCTP deaminase: BUW96_16930.
* dUDP <=> dUMP. ATP + dUMP <=> ADP + dUDP (R02098, EC 2.7.4.9). Catalysed by dTMP kinase: BUW96_04245.
* dUTP <=> UTP. UTP + Formate <=> dUTP + CO2 + H2O (R11635, EC 1.1.98.6). Catalysed by ribonucleoside-triphosphate reductase (formate): BUW96_04670.
* CTP <=> dCTP. CTP + Formate <=> dCTP + CO2 + H2O (R11636, EC 1.1.98.6). Catalysed by ribonucleoside-triphosphate reductase (formate): BUW96_04670.
* (S)-5-Amino-3-oxohexanoic acid <=> L-3-Aminobutyryl-CoA. (S)-5-Amino-3-oxohexanoic acid + Acetyl-CoA <=> L-3-Aminobutyryl-CoA + Acetoacetate (R10564, EC 2.3.1.247). Catalysed by 3-keto-5-aminohexanoate cleavage enzyme: BUW96_02570, BUW96_27005.
* D-Lysine <=> 6-Amino-2-oxohexanoate. D-Lysine + 2-Oxo acid <=> 6-Amino-2-oxohexanoate + D-Amino acid (R02851, EC 2.6.1.21). Catalysed by D-alanine transaminase: BUW96_08945, BUW96_24615.
* D-Serine <=> Pyruvate. D-Serine <=> Pyruvate + Ammonia (R00221, EC 4.3.1.18). Catalysed by D-serine dehydratase: BUW96_13360, BUW96_19630, BUW96_20185.
* L-Serine <=> Dehydroalanine. L-Serine <=> Dehydroalanine + H2O (R00590, EC 4.3.1.17). Catalysed by L-serine dehydratase: BUW96_17320; L-serine/L-threonine ammonia-lyase: BUW96_22125.
* L-Serine <=> 5,10-Methylenetetrahydromethanopterin. L-Serine + 5,6,7,8-Tetrahydromethanopterin <=> 5,10-Methylenetetrahydromethanopterin + Glycine + H2O (R09099, EC 2.1.2.1). Catalysed by glycine hydroxymethyltransferase: glyA, BUW96_29395.
* N-Acetyl-D-glucosamine <=> N-Acetyl-alpha-D-glucosamine 1-phosphate. N-Acetyl-D-glucosamine + ATP <=> N-Acetyl-alpha-D-glucosamine 1-phosphate + ADP (R08968, EC 2.7.1.162, 2.7.1.-). Catalysed by N-acetylmuramate 1-kinase: BUW96_21355.
* Chitobiose <=> N-Acetyl-D-glucosamine. Chitobiose + H2O <=> 2 N-Acetyl-D-glucosamine (R00022, EC 3.2.1.52). Catalysed by beta-N-acetylhexosaminidase: BUW96_11085.
* Uroporphyrinogen I <=> Coproporphyrinogen I. Uroporphyrinogen I <=> Coproporphyrinogen I + 4 CO2 (R04972, EC 4.1.1.37). Catalysed by uroporphyrinogen decarboxylase: BUW96_27685.
* Heme <=> Heme O. Heme + H2O + trans,trans-Farnesyl diphosphate <=> Heme O + Diphosphate (R07411, EC 2.5.1.141). Catalysed by heme o synthase: BUW96_26875.
* Heme O <=> Heme A. Heme O + H2O + 2 Acceptor <=> Heme A + 2 Reduced acceptor (R07412, EC 1.17.99.9). Catalysed by heme a synthase: BUW96_26870.
* Hydroxyproline <=> L-1-Pyrroline-3-hydroxy-5-carboxylate. Hydroxyproline + NAD+ <=> L-1-Pyrroline-3-hydroxy-5-carboxylate + NADH + H+ (R03291, EC 1.5.1.2). Catalysed by pyrroline-5-carboxylate reductase: BUW96_06465.
* Hydroxyproline <=> L-1-Pyrroline-3-hydroxy-5-carboxylate. Hydroxyproline + NADP+ <=> L-1-Pyrroline-3-hydroxy-5-carboxylate + NADPH + H+ (R03293, EC 1.5.1.2). Catalysed by pyrroline-5-carboxylate reductase: BUW96_06465.
* L-Proline <=> D-Proline (R01255, EC 5.1.1.4). Catalysed by proline racemase: BUW96_13260.
* alpha-D-Ribose 1-phosphate <=> D-Ribose 5-phosphate (R01057, EC 5.4.2.2). Catalysed by phosphomannomutase / phosphoglucomutase: BUW96_11605, BUW96_16740.
* UMP <=> UTP. UTP + H2O <=> UMP + Diphosphate (R00662, EC 3.6.1.-). Catalysed by nucleoside triphosphate pyrophosphatase: BUW96_00890; UTP pyrophosphatase: BUW96_04050.
* UMP <=> Uridine. UMP + H2O <=> Uridine + Orthophosphate (R00963, EC 3.1.3.5). Catalysed by 5'-nucleotidase: BUW96_28435; 5'/3'-nucleotidase: BUW96_07045; 5'-nucleotidase / UDP-sugar diphosphatase: BUW96_27125.
* UMP <=> Uracil. UMP + Diphosphate <=> Uracil + 5-Phospho-alpha-D-ribose 1-diphosphate (R00966, EC 2.4.2.9). Catalysed by uracil phosphoribosyltransferase: BUW96_14475.
* Thiamin diphosphate <=> Thiamin monophosphate. Thiamin diphosphate + H2O <=> Thiamin monophosphate + Orthophosphate (R00615, EC 3.6.1.-). Catalysed by ribosome biogenesis GTPase / thiamine phosphate phosphatase: BUW96_17610.
* Thiamin diphosphate <=> Thiamin triphosphate. Thiamin diphosphate + ADP <=> Thiamin triphosphate + AMP (R11319, EC 2.7.4.3). Catalysed by adenylate kinase: BUW96_09985.
* 1-Phosphatidyl-D-myo-inositol <=> Inositol 1-phosphate. 1-Phosphatidyl-D-myo-inositol + H2O <=> Inositol 1-phosphate + 1,2-Diacyl-sn-glycerol (R03332, EC 3.1.4.3). Catalysed by phospholipase C: BUW96_00720, BUW96_03445, BUW96_18875, BUW96_19930.
* Inositol 1-phosphate <=> myo-Inositol. Inositol 1-phosphate + H2O <=> myo-Inositol + Orthophosphate (R01185, EC 3.1.3.25). Catalysed by myo-inositol-1(or 4)-monophosphatase: BUW96_11985, BUW96_21520.
* Menaquinone <=> Menaquinol. Menaquinone + H+ + NADH <=> Menaquinol + NAD+ (R02964, EC 1.6.5.2). Catalysed by NAD(P)H dehydrogenase (quinone): BUW96_15965.

This pathway is Metabolic pathways - Achromobacter insolitus.
KEGG pathway ais01100
